cholesterol degradation to androstenedione I (cholesterol oxidase) in an organism or community that the file does not name
Subsystem of 180_genome (pavan-kumar-s/community_modelling), a genome-scale metabolic model of an organism or community that the file does not name. It holds 38 reactions and 6 genes.

1. Succinyl-CoA:acetyl-CoA C-acyltransferase, EC 2.3.1.9, 2.3.1.16
   CoA + 3-Oxoadipyl-CoA -> Acetyl-CoA + Succinyl-CoA  (cytosol)
   Genes: NODE_1_1664645_1663482 or NODE_1_477156_478349

2. acetyl-CoA:propanoyl-CoA 2-C-acetyltransferase, EC 2.3.1.9, 2.3.1.16
   Acetyl-CoA + Propionyl-CoA <-> CoA + 2-Methylacetoacetyl-CoA  (cytosol)
   Genes: NODE_1_1664645_1663482 or NODE_1_477156_478352

3. butanoyl-CoA:acetyl-CoA C-butanoyltransferase, EC 2.3.1.9, 2.3.1.16
   Acetyl-CoA + Butyryl-CoA <-> CoA + 3-Oxohexanoyl-CoA  (cytosol)
   Genes: NODE_1_1664645_1663482 or NODE_1_477156_478349

4. (S)-Hydroxyhexanoyl-CoA:NAD+ oxidoreductase, EC 1.1.1.35
   NAD + (S)-Hydroxyhexanoyl-CoA <-> H+ + NADH + 3-Oxohexanoyl-CoA  (cytosol)
   Genes: NODE_1_1842320_1841475 or NODE_1_2177099_2175297 or NODE_1_478629_479453

5. Octanoyl-CoA:acetyl-CoA C-acyltransferase, EC 2.3.1.9, 2.3.1.16
   Acetyl-CoA + Octanoyl-CoA <-> CoA + 3-Oxodecanoyl-CoA  (cytosol)
   Genes: NODE_1_1664645_1663482 or NODE_1_477156_478352

6. (S)-Hydroxydecanoyl-CoA:NAD+ oxidoreductase, EC 1.1.1.35
   NAD + (S)-Hydroxydecanoyl-CoA <-> H+ + NADH + 3-Oxodecanoyl-CoA  (cytosol)
   Genes: NODE_1_1842320_1841475 or NODE_1_2177099_2175297 or NODE_1_478629_479453

7. myristoyl-CoA:acetylCoA C-myristoyltransferase, EC 2.3.1.9, 2.3.1.16
   Acetyl-CoA + Myristoyl-CoA <-> CoA + 3-Oxopalmitoyl-CoA  (cytosol)
   Genes: NODE_1_1664645_1663482 or NODE_1_477156_478352

8. (S)-3-Hydroxyhexadecanoyl-CoA:NAD+ oxidoreductase, EC 1.1.1.35
   NAD + (S)-3-Hydroxyhexadecanoyl-CoA <-> H+ + NADH + 3-Oxopalmitoyl-CoA  (cytosol)
   Genes: NODE_1_1842320_1841475 or NODE_1_2177099_2175297 or NODE_1_478629_479453

9. Decanoyl-CoA:acetyl-CoA C-acyltransferase, EC 2.3.1.9, 2.3.1.16
   Acetyl-CoA + Decanoyl-CoA <-> CoA + 3-Oxododecanoyl-CoA  (cytosol)
   Genes: NODE_1_1664645_1663482 or NODE_1_477156_478352

10. (S)-3-Hydroxydodecanoyl-CoA:NAD+ oxidoreductase, EC 1.1.1.35
   NAD + (S)-3-Hydroxydodecanoyl-CoA <-> H+ + NADH + 3-Oxododecanoyl-CoA  (cytosol)
   Genes: NODE_1_1842320_1841475 or NODE_1_2177099_2175297 or NODE_1_478629_479453

11. Hexanoyl-CoA:acetyl-CoA C-acyltransferase, EC 2.3.1.9, 2.3.1.16
   Acetyl-CoA + Hexanoyl-CoA <-> CoA + 3-Oxooctanoyl-CoA  (cytosol)
   Genes: NODE_1_1664645_1663482 or NODE_1_477156_478352

12. (S)-Hydroxyoctanoyl-CoA:NAD+ oxidoreductase, EC 1.1.1.35
   NAD + (S)-Hydroxyoctanoyl-CoA <-> H+ + NADH + 3-Oxooctanoyl-CoA  (cytosol)
   Genes: NODE_1_1842320_1841475 or NODE_1_2177099_2175297 or NODE_1_478629_479453

13. rxn03796, EC 2.3.1.9, 2.3.1.16
   CoA + Benzoyl acetyl-CoA <-> H+ + Acetyl-CoA + Benzoyl-CoA  (cytosol)
   Genes: NODE_1_1664645_1663482 or NODE_1_477156_478352

14. Acyl-CoA:acetyl-CoA C-acyltransferase, EC 2.3.1.9, 2.3.1.16
   Acetyl-CoA + Acyl-CoA <-> CoA + 3-Oxoacyl-CoA  (cytosol)
   Genes: NODE_1_1664645_1663482 or NODE_1_477156_478352

15. (3S)-3-Hydroxyacyl-CoA:NAD+ oxidoreductase, EC 1.1.1.35
   NAD + (S)-3-Hydroxyacyl-CoA <-> H+ + NADH + 3-Oxoacyl-CoA  (cytosol)
   Genes: NODE_1_1842320_1841475 or NODE_1_2177099_2175297 or NODE_1_478629_479453

16. Lauroyl-CoA:acetyl-CoA C-acyltransferase, EC 2.3.1.9, 2.3.1.16
   Acetyl-CoA + Lauroyl-CoA <-> CoA + 3-Oxotetradecanoyl-CoA  (cytosol)
   Genes: NODE_1_1664645_1663482 or NODE_1_477156_478352

17. (S)-3-Hydroxytetradecanoyl-CoA:NAD+ oxidoreductase, EC 1.1.1.35
   H+ + NADH + 3-Oxotetradecanoyl-CoA -> NAD + (S)-3-Hydroxytetradecanoyl-CoA  (cytosol)
   Genes: NODE_1_1842320_1841475 or NODE_1_2177099_2175297 or NODE_1_478629_479453

18. rxn07681, EC 2.3.1.9, 2.3.1.16
   Acetyl-CoA + OPC6-CoA <-> CoA + 3-Oxo-OPC8-CoA  (cytosol)
   Genes: NODE_1_1664645_1663482 or NODE_1_477156_478352

19. rxn07680, EC 1.1.1.35
   NAD + 3-Hydroxy-OPC8-CoA <-> H+ + NADH + 3-Oxo-OPC8-CoA  (cytosol)
   Genes: NODE_1_1842320_1841475 or NODE_1_2177099_2175297 or NODE_1_478629_479453

20. rxn07685, EC 2.3.1.9, 2.3.1.16
   Acetyl-CoA + OPC4-CoA <-> CoA + 3-Oxo-OPC6-CoA  (cytosol)
   Genes: NODE_1_1664645_1663482 or NODE_1_477156_478352

21. rxn07684, EC 1.1.1.35
   NAD + 3-Hydroxy-OPC6-CoA <-> H+ + NADH + 3-Oxo-OPC6-CoA  (cytosol)
   Genes: NODE_1_1842320_1841475 or NODE_1_2177099_2175297 or NODE_1_478629_479453

22. rxn07689, EC 2.3.1.9, 2.3.1.16
   Acetyl-CoA + (+)-7-Isojasmonic acid CoA <-> CoA + 3-Oxo-OPC4-CoA  (cytosol)
   Genes: NODE_1_1664645_1663482 or NODE_1_477156_478352

23. rxn07688, EC 1.1.1.35
   NAD + 3-Hydroxy-OPC4-CoA <-> H+ + NADH + 3-Oxo-OPC4-CoA  (cytosol)
   Genes: NODE_1_1842320_1841475 or NODE_1_2177099_2175297 or NODE_1_478629_479453

24. rxn07727, EC 2.3.1.9, 2.3.1.16
   Acetyl-CoA + (4Z,7Z,10Z,13Z,16Z,19Z)-Docosahexaenoyl-CoA <-> CoA + (6Z,9Z,12Z,15Z,18Z,21Z)-3-Oxotetracosahexa-6,9,12,15,18,21-enoyl-CoA  (cytosol)
   Genes: NODE_1_1664645_1663482 or NODE_1_477156_478352

25. rxn07743, EC 2.3.1.9, 2.3.1.16
   Acetyl-CoA + (4Z,7Z,10Z,13Z,16Z)-Docosapentaenoyl-CoA <-> CoA + (6Z,9Z,12Z,15Z,18Z)-3-Oxotetracosapenta-6,9,12,15,18-enoyl-CoA  (cytosol)
   Genes: NODE_1_1664645_1663482 or NODE_1_477156_478352

26. 7-methyl-3-oxo-6-octenoyl-CoA:acetyl-CoA C-acyltransferase, EC 2.3.1.9, 2.3.1.16
   CoA + 7-Methyl-3-oxo-6-octenoyl-CoA <-> Acetyl-CoA + 5-Methylhex-4-enoyl-CoA  (cytosol)
   Genes: NODE_1_1664645_1663482 or NODE_1_477156_478352

27. 3-methylcrotonyl-CoA:acetyl-CoA C-acyltransferase, EC 2.3.1.9, 2.3.1.16
   CoA + 5-Methyl-3-oxo-4-hexenoyl-CoA <-> H+ + Acetyl-CoA + Dimethylacryloyl-CoA  (cytosol)
   Genes: NODE_1_1664645_1663482 or NODE_1_477156_478352

28. (S)-3-Hydroxybutanoyl-CoA:NAD+ oxidoreductase, EC 1.1.1.35
   NAD + (S)-3-Hydroxybutyryl-CoA <-> H+ + NADH + Acetoacetyl-CoA  (cytosol)
   Genes: NODE_1_1842320_1841475 or NODE_1_478629_479453

29. 3alpha,7alpha,24-trihydroxy-5beta-cholestanoyl-CoA:NAD+ oxidoreductase, EC 1.1.1.35
   NAD + 3alpha,7alpha,24-Trihydroxy-5beta-cholestanoyl-CoA <-> H+ + NADH + 3alpha,7alpha-Dihydroxy-5beta-24-oxocholestanoyl-CoA  (cytosol)
   Genes: NODE_1_1842320_1841475 or NODE_1_478629_479453

30. acetyl-CoA C-acyltransferase, putative / 3-ketoacyl-CoA thiolase, putative, EC 2.3.1.9, 2.3.1.16
   CoA + 3alpha,7alpha-Dihydroxy-5beta-24-oxocholestanoyl-CoA -> Propionyl-CoA + Chenodeoxyglycocholoyl-CoA  (cytosol)
   Genes: NODE_1_1664645_1663482 or NODE_1_477156_478352

31. 3alpha,7alpha,12alpha,24-tetrahydroxy-5beta-cholestanoyl-CoA:NAD+ oxidoreductase, EC 1.1.1.35
   NAD + 3alpha,7alpha,12alpha,24-Tetrahydroxy-5beta-cholestanoyl-CoA <-> H+ + NADH + 3alpha,7alpha,12alpha-Trihydroxy-5beta-24-oxocholestanoyl-CoA  (cytosol)
   Genes: NODE_1_1842320_1841475 or NODE_1_478629_479453

32. 3alpha,7alpha,12alpha,24-tetrahydroxy-5beta-cholestanoyl-CoA:NAD+ oxidoreductase, EC 1.1.1.35
   NAD + (24R,25R)-3alpha,7alpha,12alpha,24-Tetrahydroxy-5beta-cholestan-26- oyl-CoA <-> H+ + NADH + 3alpha,7alpha,12alpha-Trihydroxy-5beta-24-oxocholestanoyl-CoA  (cytosol)
   Genes: NODE_1_1842320_1841475 or NODE_1_478629_479453

33. (3S)-3-Hydroxyacyl-CoA:NAD+ oxidoreductase, EC 1.1.1.35
   NAD + (Hydroxymethylphenyl)succinyl-CoA <-> H+ + NADH + Benzoylsuccinyl-CoA  (cytosol)
   Genes: NODE_1_1842320_1841475 or NODE_1_478629_479453

34. (S)-3-hydroxyacyl-CoA:NAD+ oxidoreductase, EC 1.1.1.35
   H+ + NADH + 3-Oxoadipyl-CoA -> NAD + (3S)-3-Hydroxyadipyl-CoA  (cytosol)
   Genes: NODE_1_1842320_1841475 or NODE_1_478629_479453

35. 3-hydroxy-5-methylhex-4-enoyl-CoA:NAD+ oxidoreductase, EC 1.1.1.35
   NAD + 3-Hydroxy-5-methylhex-4-enoyl-CoA <-> H+ + NADH + 5-Methyl-3-oxo-4-hexenoyl-CoA  (cytosol)
   Genes: NODE_1_1842320_1841475 or NODE_1_478629_479453

36. 3-hydroxyacyl-CoA dehydrogenase (3-oxooctadecanoyl-CoA), EC 1.1.1.35
   NAD + (S)-3-Hydroxyoctadecanoyl-CoA -> H+ + NADH + 3-Oxostearoyl-CoA  (cytosol)
   Genes: NODE_1_1842320_1841475 or NODE_1_478629_479453

37. 3-ketoacyl-CoA thiolase, EC 2.3.1.9, 2.3.1.16
   CoA + 3-Oxostearoyl-CoA -> H+ + Acetyl-CoA + Palmitoyl-CoA  (cytosol)
   Genes: NODE_1_1664645_1663482 or NODE_1_477156_478352

38. 3-Hydroxy-2-methylpropanoate:NAD+ oxidoreductase, EC 1.1.1.35
   NAD + (2R)-3-hydroxy-2-methylpropanoate <-> H+ + NADH + (2S)-2-methyl-3-oxopropanoate  (cytosol)
   Genes: NODE_1_1842320_1841475 or NODE_1_478629_479453